Reactions with no subsystem in an organism or community that the file does not name (part 91 of 115)
Subsystem of modelKMX_Insulin (edkerk/pcSecYeastSpecies), a genome-scale metabolic model of an organism or community that the file does not name. It holds 17127 reactions and 738 genes.

15402. r_KLMA_50419_peptide_translation
   1101 ATP + 2202 H2O + 1101 GTP + 29 Val-tRNA(Val) + 27 Ile-tRNA(Ile) + 34 Leu-tRNA(Leu) + 6 Trp-tRNA(Trp) + 11 Met-tRNA(Met) + 8 Cys-tRNA(Cys) + 21 His-tRNA(His) + 30 Tyr-tRNA(Tyr) + 34 Ala-tRNA(Ala) + 30 Asn-tRNA(Asn) + 25 Gln-tRNA(Gln) + 39 Gly-tRNA(Gly) + 33 Lys-tRNA(Lys) + 31 Phe-tRNA(Phe) + 38 Pro-tRNA(Pro) + 31 Ser-tRNA(Ser) + 33 Thr-tRNA(Thr) + 27 Asp-tRNA(Asp) + 23 s_0428 + 40 s_0748 -> 2202 H+ + 1101 ADP + 2202 phosphate + 1101 GDP + 29 tRNA(Val), cytoplasmic + 27 tRNA(Ile), cytoplasmic + 34 tRNA(Leu), cytoplasmic + 6 tRNA(Trp), cytoplasmic + 11 tRNA(Met), cytoplasmic + 8 tRNA(Cys), cytoplasmic + 21 tRNA(His), cytoplasmic + 30 tRNA(Tyr), cytoplasmic + 34 tRNA(Ala), cytoplasmic + 30 tRNA(Asn), cytoplasmic + 25 tRNA(Gln), cytoplasmic + 39 tRNA(Gly), cytoplasmic + 33 tRNA(Lys), cytoplasmic + 31 tRNA(Phe), cytoplasmic + 38 tRNA(Pro), cytoplasmic + 31 tRNA(Ser), cytoplasmic + 33 tRNA(Thr), cytoplasmic + 27 tRNA(Asp), cytoplasmic + KLMA 50419 peptide + 23 s_1583 + 40 s_1591  (cytoplasm)

15403. r_KLMA_50431_peptide_translation
   2205 ATP + 4410 H2O + 2205 GTP + 74 Val-tRNA(Val) + 65 Ile-tRNA(Ile) + 93 Leu-tRNA(Leu) + 23 Trp-tRNA(Trp) + 16 Met-tRNA(Met) + 13 Cys-tRNA(Cys) + 22 His-tRNA(His) + 34 Tyr-tRNA(Tyr) + 87 Ala-tRNA(Ala) + 48 Asn-tRNA(Asn) + 41 Gln-tRNA(Gln) + 60 Gly-tRNA(Gly) + 110 Lys-tRNA(Lys) + 46 Phe-tRNA(Phe) + 48 Pro-tRNA(Pro) + 66 Ser-tRNA(Ser) + 56 Thr-tRNA(Thr) + 63 Asp-tRNA(Asp) + 38 s_0428 + 99 s_0748 -> 4410 H+ + 2205 ADP + 4410 phosphate + 2205 GDP + 74 tRNA(Val), cytoplasmic + 65 tRNA(Ile), cytoplasmic + 93 tRNA(Leu), cytoplasmic + 23 tRNA(Trp), cytoplasmic + 16 tRNA(Met), cytoplasmic + 13 tRNA(Cys), cytoplasmic + 22 tRNA(His), cytoplasmic + 34 tRNA(Tyr), cytoplasmic + 87 tRNA(Ala), cytoplasmic + 48 tRNA(Asn), cytoplasmic + 41 tRNA(Gln), cytoplasmic + 60 tRNA(Gly), cytoplasmic + 110 tRNA(Lys), cytoplasmic + 46 tRNA(Phe), cytoplasmic + 48 tRNA(Pro), cytoplasmic + 66 tRNA(Ser), cytoplasmic + 56 tRNA(Thr), cytoplasmic + 63 tRNA(Asp), cytoplasmic + KLMA 50431 peptide + 38 s_1583 + 99 s_1591  (cytoplasm)

15404. r_KLMA_50433_peptide_translation
   633 ATP + 1266 H2O + 633 GTP + 31 Val-tRNA(Val) + 18 Ile-tRNA(Ile) + 30 Leu-tRNA(Leu) + 4 Trp-tRNA(Trp) + 12 Met-tRNA(Met) + 3 Cys-tRNA(Cys) + 4 His-tRNA(His) + 13 Tyr-tRNA(Tyr) + 20 Ala-tRNA(Ala) + 10 Asn-tRNA(Asn) + 12 Gln-tRNA(Gln) + 22 Gly-tRNA(Gly) + 16 Lys-tRNA(Lys) + 8 Phe-tRNA(Phe) + 11 Pro-tRNA(Pro) + 30 Ser-tRNA(Ser) + 30 Thr-tRNA(Thr) + 8 Asp-tRNA(Asp) + 19 s_0428 + 15 s_0748 -> 1266 H+ + 633 ADP + 1266 phosphate + 633 GDP + 31 tRNA(Val), cytoplasmic + 18 tRNA(Ile), cytoplasmic + 30 tRNA(Leu), cytoplasmic + 4 tRNA(Trp), cytoplasmic + 12 tRNA(Met), cytoplasmic + 3 tRNA(Cys), cytoplasmic + 4 tRNA(His), cytoplasmic + 13 tRNA(Tyr), cytoplasmic + 20 tRNA(Ala), cytoplasmic + 10 tRNA(Asn), cytoplasmic + 12 tRNA(Gln), cytoplasmic + 22 tRNA(Gly), cytoplasmic + 16 tRNA(Lys), cytoplasmic + 8 tRNA(Phe), cytoplasmic + 11 tRNA(Pro), cytoplasmic + 30 tRNA(Ser), cytoplasmic + 30 tRNA(Thr), cytoplasmic + 8 tRNA(Asp), cytoplasmic + KLMA 50433 peptide + 19 s_1583 + 15 s_1591  (cytoplasm)

15405. r_KLMA_50434_peptide_translation
   473 ATP + 946 H2O + 473 GTP + 18 Val-tRNA(Val) + 14 Ile-tRNA(Ile) + 29 Leu-tRNA(Leu) + 5 Trp-tRNA(Trp) + 12 Met-tRNA(Met) + 5 Cys-tRNA(Cys) + 6 His-tRNA(His) + 13 Tyr-tRNA(Tyr) + 24 Ala-tRNA(Ala) + 8 Asn-tRNA(Asn) + 10 Gln-tRNA(Gln) + 12 Gly-tRNA(Gly) + 14 Lys-tRNA(Lys) + 9 Phe-tRNA(Phe) + 7 Pro-tRNA(Pro) + 16 Ser-tRNA(Ser) + 12 Thr-tRNA(Thr) + 7 Asp-tRNA(Asp) + 8 s_0428 + 7 s_0748 -> 946 H+ + 473 ADP + 946 phosphate + 473 GDP + 18 tRNA(Val), cytoplasmic + 14 tRNA(Ile), cytoplasmic + 29 tRNA(Leu), cytoplasmic + 5 tRNA(Trp), cytoplasmic + 12 tRNA(Met), cytoplasmic + 5 tRNA(Cys), cytoplasmic + 6 tRNA(His), cytoplasmic + 13 tRNA(Tyr), cytoplasmic + 24 tRNA(Ala), cytoplasmic + 8 tRNA(Asn), cytoplasmic + 10 tRNA(Gln), cytoplasmic + 12 tRNA(Gly), cytoplasmic + 14 tRNA(Lys), cytoplasmic + 9 tRNA(Phe), cytoplasmic + 7 tRNA(Pro), cytoplasmic + 16 tRNA(Ser), cytoplasmic + 12 tRNA(Thr), cytoplasmic + 7 tRNA(Asp), cytoplasmic + KLMA 50434 peptide + 8 s_1583 + 7 s_1591  (cytoplasm)

15406. r_KLMA_50447_peptide_translation
   167 ATP + 334 H2O + 167 GTP + 11 Val-tRNA(Val) + 3 Ile-tRNA(Ile) + 6 Leu-tRNA(Leu) + 6 Met-tRNA(Met) + 2 Tyr-tRNA(Tyr) + 10 Ala-tRNA(Ala) + 2 Asn-tRNA(Asn) + 2 Gln-tRNA(Gln) + 4 Gly-tRNA(Gly) + 5 Lys-tRNA(Lys) + 5 Phe-tRNA(Phe) + 3 Pro-tRNA(Pro) + 7 Ser-tRNA(Ser) + 7 Thr-tRNA(Thr) + 4 Asp-tRNA(Asp) + s_0428 + 5 s_0748 -> 334 H+ + 167 ADP + 334 phosphate + 167 GDP + 11 tRNA(Val), cytoplasmic + 3 tRNA(Ile), cytoplasmic + 6 tRNA(Leu), cytoplasmic + 6 tRNA(Met), cytoplasmic + 2 tRNA(Tyr), cytoplasmic + 10 tRNA(Ala), cytoplasmic + 2 tRNA(Asn), cytoplasmic + 2 tRNA(Gln), cytoplasmic + 4 tRNA(Gly), cytoplasmic + 5 tRNA(Lys), cytoplasmic + 5 tRNA(Phe), cytoplasmic + 3 tRNA(Pro), cytoplasmic + 7 tRNA(Ser), cytoplasmic + 7 tRNA(Thr), cytoplasmic + 4 tRNA(Asp), cytoplasmic + KLMA 50447 peptide + s_1583 + 5 s_1591  (cytoplasm)

15407. r_KLMA_50452_peptide_translation
   827 ATP + 1654 H2O + 827 GTP + 28 Val-tRNA(Val) + 33 Ile-tRNA(Ile) + 43 Leu-tRNA(Leu) + Trp-tRNA(Trp) + 6 Met-tRNA(Met) + 5 Cys-tRNA(Cys) + 7 His-tRNA(His) + 13 Tyr-tRNA(Tyr) + 27 Ala-tRNA(Ala) + 17 Asn-tRNA(Asn) + 15 Gln-tRNA(Gln) + 24 Gly-tRNA(Gly) + 27 Lys-tRNA(Lys) + 18 Phe-tRNA(Phe) + 19 Pro-tRNA(Pro) + 37 Ser-tRNA(Ser) + 27 Thr-tRNA(Thr) + 31 Asp-tRNA(Asp) + 17 s_0428 + 18 s_0748 -> 1654 H+ + 827 ADP + 1654 phosphate + 827 GDP + 28 tRNA(Val), cytoplasmic + 33 tRNA(Ile), cytoplasmic + 43 tRNA(Leu), cytoplasmic + tRNA(Trp), cytoplasmic + 6 tRNA(Met), cytoplasmic + 5 tRNA(Cys), cytoplasmic + 7 tRNA(His), cytoplasmic + 13 tRNA(Tyr), cytoplasmic + 27 tRNA(Ala), cytoplasmic + 17 tRNA(Asn), cytoplasmic + 15 tRNA(Gln), cytoplasmic + 24 tRNA(Gly), cytoplasmic + 27 tRNA(Lys), cytoplasmic + 18 tRNA(Phe), cytoplasmic + 19 tRNA(Pro), cytoplasmic + 37 tRNA(Ser), cytoplasmic + 27 tRNA(Thr), cytoplasmic + 31 tRNA(Asp), cytoplasmic + KLMA 50452 peptide + 17 s_1583 + 18 s_1591  (cytoplasm)

15408. r_KLMA_50459_peptide_translation
   299 ATP + 598 H2O + 299 GTP + 14 Val-tRNA(Val) + 11 Ile-tRNA(Ile) + 8 Leu-tRNA(Leu) + 2 Met-tRNA(Met) + Cys-tRNA(Cys) + 2 His-tRNA(His) + 4 Tyr-tRNA(Tyr) + 14 Ala-tRNA(Ala) + 4 Asn-tRNA(Asn) + 8 Gln-tRNA(Gln) + 18 Gly-tRNA(Gly) + 7 Lys-tRNA(Lys) + 4 Phe-tRNA(Phe) + 5 Pro-tRNA(Pro) + 10 Ser-tRNA(Ser) + 11 Thr-tRNA(Thr) + 10 Asp-tRNA(Asp) + 9 s_0428 + 7 s_0748 -> 598 H+ + 299 ADP + 598 phosphate + 299 GDP + 14 tRNA(Val), cytoplasmic + 11 tRNA(Ile), cytoplasmic + 8 tRNA(Leu), cytoplasmic + 2 tRNA(Met), cytoplasmic + tRNA(Cys), cytoplasmic + 2 tRNA(His), cytoplasmic + 4 tRNA(Tyr), cytoplasmic + 14 tRNA(Ala), cytoplasmic + 4 tRNA(Asn), cytoplasmic + 8 tRNA(Gln), cytoplasmic + 18 tRNA(Gly), cytoplasmic + 7 tRNA(Lys), cytoplasmic + 4 tRNA(Phe), cytoplasmic + 5 tRNA(Pro), cytoplasmic + 10 tRNA(Ser), cytoplasmic + 11 tRNA(Thr), cytoplasmic + 10 tRNA(Asp), cytoplasmic + KLMA 50459 peptide + 9 s_1583 + 7 s_1591  (cytoplasm)

15409. r_KLMA_50467_peptide_translation
   477 ATP + 954 H2O + 477 GTP + 27 Val-tRNA(Val) + 23 Ile-tRNA(Ile) + 13 Leu-tRNA(Leu) + Trp-tRNA(Trp) + 4 Met-tRNA(Met) + 3 Cys-tRNA(Cys) + 7 His-tRNA(His) + 5 Tyr-tRNA(Tyr) + 12 Ala-tRNA(Ala) + 8 Asn-tRNA(Asn) + 8 Gln-tRNA(Gln) + 21 Gly-tRNA(Gly) + 17 Lys-tRNA(Lys) + 9 Phe-tRNA(Phe) + 5 Pro-tRNA(Pro) + 19 Ser-tRNA(Ser) + 17 Thr-tRNA(Thr) + 16 Asp-tRNA(Asp) + 6 s_0428 + 17 s_0748 -> 954 H+ + 477 ADP + 954 phosphate + 477 GDP + 27 tRNA(Val), cytoplasmic + 23 tRNA(Ile), cytoplasmic + 13 tRNA(Leu), cytoplasmic + tRNA(Trp), cytoplasmic + 4 tRNA(Met), cytoplasmic + 3 tRNA(Cys), cytoplasmic + 7 tRNA(His), cytoplasmic + 5 tRNA(Tyr), cytoplasmic + 12 tRNA(Ala), cytoplasmic + 8 tRNA(Asn), cytoplasmic + 8 tRNA(Gln), cytoplasmic + 21 tRNA(Gly), cytoplasmic + 17 tRNA(Lys), cytoplasmic + 9 tRNA(Phe), cytoplasmic + 5 tRNA(Pro), cytoplasmic + 19 tRNA(Ser), cytoplasmic + 17 tRNA(Thr), cytoplasmic + 16 tRNA(Asp), cytoplasmic + KLMA 50467 peptide + 6 s_1583 + 17 s_1591  (cytoplasm)

15410. r_KLMA_50469_peptide_translation
   347 ATP + 694 H2O + 347 GTP + 13 Val-tRNA(Val) + 6 Ile-tRNA(Ile) + 22 Leu-tRNA(Leu) + Trp-tRNA(Trp) + 6 Met-tRNA(Met) + 3 His-tRNA(His) + 5 Tyr-tRNA(Tyr) + 7 Ala-tRNA(Ala) + 5 Asn-tRNA(Asn) + 6 Gln-tRNA(Gln) + 10 Gly-tRNA(Gly) + 27 Lys-tRNA(Lys) + 3 Phe-tRNA(Phe) + Pro-tRNA(Pro) + 13 Ser-tRNA(Ser) + 11 Thr-tRNA(Thr) + 9 Asp-tRNA(Asp) + 7 s_0428 + 18 s_0748 -> 694 H+ + 347 ADP + 694 phosphate + 347 GDP + 13 tRNA(Val), cytoplasmic + 6 tRNA(Ile), cytoplasmic + 22 tRNA(Leu), cytoplasmic + tRNA(Trp), cytoplasmic + 6 tRNA(Met), cytoplasmic + 3 tRNA(His), cytoplasmic + 5 tRNA(Tyr), cytoplasmic + 7 tRNA(Ala), cytoplasmic + 5 tRNA(Asn), cytoplasmic + 6 tRNA(Gln), cytoplasmic + 10 tRNA(Gly), cytoplasmic + 27 tRNA(Lys), cytoplasmic + 3 tRNA(Phe), cytoplasmic + tRNA(Pro), cytoplasmic + 13 tRNA(Ser), cytoplasmic + 11 tRNA(Thr), cytoplasmic + 9 tRNA(Asp), cytoplasmic + KLMA 50469 peptide + 7 s_1583 + 18 s_1591  (cytoplasm)

15411. r_KLMA_50471_peptide_translation
   2067 ATP + 4134 H2O + 2067 GTP + 80 Val-tRNA(Val) + 66 Ile-tRNA(Ile) + 103 Leu-tRNA(Leu) + 9 Trp-tRNA(Trp) + 7 Met-tRNA(Met) + 3 Cys-tRNA(Cys) + 9 His-tRNA(His) + 42 Tyr-tRNA(Tyr) + 73 Ala-tRNA(Ala) + 60 Asn-tRNA(Asn) + 36 Gln-tRNA(Gln) + 54 Gly-tRNA(Gly) + 69 Lys-tRNA(Lys) + 54 Phe-tRNA(Phe) + 46 Pro-tRNA(Pro) + 86 Ser-tRNA(Ser) + 55 Thr-tRNA(Thr) + 60 Asp-tRNA(Asp) + 39 s_0428 + 82 s_0748 -> 4134 H+ + 2067 ADP + 4134 phosphate + 2067 GDP + 80 tRNA(Val), cytoplasmic + 66 tRNA(Ile), cytoplasmic + 103 tRNA(Leu), cytoplasmic + 9 tRNA(Trp), cytoplasmic + 7 tRNA(Met), cytoplasmic + 3 tRNA(Cys), cytoplasmic + 9 tRNA(His), cytoplasmic + 42 tRNA(Tyr), cytoplasmic + 73 tRNA(Ala), cytoplasmic + 60 tRNA(Asn), cytoplasmic + 36 tRNA(Gln), cytoplasmic + 54 tRNA(Gly), cytoplasmic + 69 tRNA(Lys), cytoplasmic + 54 tRNA(Phe), cytoplasmic + 46 tRNA(Pro), cytoplasmic + 86 tRNA(Ser), cytoplasmic + 55 tRNA(Thr), cytoplasmic + 60 tRNA(Asp), cytoplasmic + KLMA 50471 peptide + 39 s_1583 + 82 s_1591  (cytoplasm)

15412. r_KLMA_50477_peptide_translation
   521 ATP + 1042 H2O + 521 GTP + 27 Val-tRNA(Val) + 10 Ile-tRNA(Ile) + 29 Leu-tRNA(Leu) + 6 Trp-tRNA(Trp) + 3 Met-tRNA(Met) + 10 Cys-tRNA(Cys) + 6 His-tRNA(His) + 9 Tyr-tRNA(Tyr) + 13 Ala-tRNA(Ala) + 14 Asn-tRNA(Asn) + 12 Gln-tRNA(Gln) + 18 Gly-tRNA(Gly) + 21 Lys-tRNA(Lys) + 9 Phe-tRNA(Phe) + 5 Pro-tRNA(Pro) + 15 Ser-tRNA(Ser) + 14 Thr-tRNA(Thr) + 21 Asp-tRNA(Asp) + 6 s_0428 + 12 s_0748 -> 1042 H+ + 521 ADP + 1042 phosphate + 521 GDP + 27 tRNA(Val), cytoplasmic + 10 tRNA(Ile), cytoplasmic + 29 tRNA(Leu), cytoplasmic + 6 tRNA(Trp), cytoplasmic + 3 tRNA(Met), cytoplasmic + 10 tRNA(Cys), cytoplasmic + 6 tRNA(His), cytoplasmic + 9 tRNA(Tyr), cytoplasmic + 13 tRNA(Ala), cytoplasmic + 14 tRNA(Asn), cytoplasmic + 12 tRNA(Gln), cytoplasmic + 18 tRNA(Gly), cytoplasmic + 21 tRNA(Lys), cytoplasmic + 9 tRNA(Phe), cytoplasmic + 5 tRNA(Pro), cytoplasmic + 15 tRNA(Ser), cytoplasmic + 14 tRNA(Thr), cytoplasmic + 21 tRNA(Asp), cytoplasmic + KLMA 50477 peptide + 6 s_1583 + 12 s_1591  (cytoplasm)

15413. r_KLMA_50482_peptide_translation
   341 ATP + 682 H2O + 341 GTP + 18 Val-tRNA(Val) + 13 Ile-tRNA(Ile) + 17 Leu-tRNA(Leu) + 2 Trp-tRNA(Trp) + 4 Met-tRNA(Met) + 2 Cys-tRNA(Cys) + 2 His-tRNA(His) + 2 Tyr-tRNA(Tyr) + 17 Ala-tRNA(Ala) + 9 Asn-tRNA(Asn) + 2 Gln-tRNA(Gln) + 13 Gly-tRNA(Gly) + 5 Lys-tRNA(Lys) + 19 Phe-tRNA(Phe) + 2 Pro-tRNA(Pro) + 16 Ser-tRNA(Ser) + 11 Thr-tRNA(Thr) + 4 Asp-tRNA(Asp) + 11 s_0428 + s_0748 -> 682 H+ + 341 ADP + 682 phosphate + 341 GDP + 18 tRNA(Val), cytoplasmic + 13 tRNA(Ile), cytoplasmic + 17 tRNA(Leu), cytoplasmic + 2 tRNA(Trp), cytoplasmic + 4 tRNA(Met), cytoplasmic + 2 tRNA(Cys), cytoplasmic + 2 tRNA(His), cytoplasmic + 2 tRNA(Tyr), cytoplasmic + 17 tRNA(Ala), cytoplasmic + 9 tRNA(Asn), cytoplasmic + 2 tRNA(Gln), cytoplasmic + 13 tRNA(Gly), cytoplasmic + 5 tRNA(Lys), cytoplasmic + 19 tRNA(Phe), cytoplasmic + 2 tRNA(Pro), cytoplasmic + 16 tRNA(Ser), cytoplasmic + 11 tRNA(Thr), cytoplasmic + 4 tRNA(Asp), cytoplasmic + KLMA 50482 peptide + 11 s_1583 + s_1591  (cytoplasm)

15414. r_KLMA_50488_peptide_translation
   1063 ATP + 2126 H2O + 1063 GTP + 41 Val-tRNA(Val) + 33 Ile-tRNA(Ile) + 48 Leu-tRNA(Leu) + 4 Trp-tRNA(Trp) + 12 Met-tRNA(Met) + 5 Cys-tRNA(Cys) + 6 His-tRNA(His) + 22 Tyr-tRNA(Tyr) + 43 Ala-tRNA(Ala) + 38 Asn-tRNA(Asn) + 14 Gln-tRNA(Gln) + 32 Gly-tRNA(Gly) + 36 Lys-tRNA(Lys) + 24 Phe-tRNA(Phe) + 22 Pro-tRNA(Pro) + 38 Ser-tRNA(Ser) + 23 Thr-tRNA(Thr) + 37 Asp-tRNA(Asp) + 21 s_0428 + 32 s_0748 -> 2126 H+ + 1063 ADP + 2126 phosphate + 1063 GDP + 41 tRNA(Val), cytoplasmic + 33 tRNA(Ile), cytoplasmic + 48 tRNA(Leu), cytoplasmic + 4 tRNA(Trp), cytoplasmic + 12 tRNA(Met), cytoplasmic + 5 tRNA(Cys), cytoplasmic + 6 tRNA(His), cytoplasmic + 22 tRNA(Tyr), cytoplasmic + 43 tRNA(Ala), cytoplasmic + 38 tRNA(Asn), cytoplasmic + 14 tRNA(Gln), cytoplasmic + 32 tRNA(Gly), cytoplasmic + 36 tRNA(Lys), cytoplasmic + 24 tRNA(Phe), cytoplasmic + 22 tRNA(Pro), cytoplasmic + 38 tRNA(Ser), cytoplasmic + 23 tRNA(Thr), cytoplasmic + 37 tRNA(Asp), cytoplasmic + KLMA 50488 peptide + 21 s_1583 + 32 s_1591  (cytoplasm)

15415. r_KLMA_50492_peptide_translation
   1081 ATP + 2162 H2O + 1081 GTP + 35 Val-tRNA(Val) + 34 Ile-tRNA(Ile) + 56 Leu-tRNA(Leu) + 11 Trp-tRNA(Trp) + 10 Met-tRNA(Met) + 3 Cys-tRNA(Cys) + 14 His-tRNA(His) + 22 Tyr-tRNA(Tyr) + 21 Ala-tRNA(Ala) + 26 Asn-tRNA(Asn) + 23 Gln-tRNA(Gln) + 24 Gly-tRNA(Gly) + 34 Lys-tRNA(Lys) + 18 Phe-tRNA(Phe) + 28 Pro-tRNA(Pro) + 55 Ser-tRNA(Ser) + 22 Thr-tRNA(Thr) + 37 Asp-tRNA(Asp) + 26 s_0428 + 41 s_0748 -> 2162 H+ + 1081 ADP + 2162 phosphate + 1081 GDP + 35 tRNA(Val), cytoplasmic + 34 tRNA(Ile), cytoplasmic + 56 tRNA(Leu), cytoplasmic + 11 tRNA(Trp), cytoplasmic + 10 tRNA(Met), cytoplasmic + 3 tRNA(Cys), cytoplasmic + 14 tRNA(His), cytoplasmic + 22 tRNA(Tyr), cytoplasmic + 21 tRNA(Ala), cytoplasmic + 26 tRNA(Asn), cytoplasmic + 23 tRNA(Gln), cytoplasmic + 24 tRNA(Gly), cytoplasmic + 34 tRNA(Lys), cytoplasmic + 18 tRNA(Phe), cytoplasmic + 28 tRNA(Pro), cytoplasmic + 55 tRNA(Ser), cytoplasmic + 22 tRNA(Thr), cytoplasmic + 37 tRNA(Asp), cytoplasmic + KLMA 50492 peptide + 26 s_1583 + 41 s_1591  (cytoplasm)

15416. r_KLMA_50493_peptide_translation
   913 ATP + 1826 H2O + 913 GTP + 34 Val-tRNA(Val) + 25 Ile-tRNA(Ile) + 38 Leu-tRNA(Leu) + 14 Met-tRNA(Met) + Cys-tRNA(Cys) + 3 His-tRNA(His) + 7 Tyr-tRNA(Tyr) + 65 Ala-tRNA(Ala) + 14 Asn-tRNA(Asn) + 8 Gln-tRNA(Gln) + 34 Gly-tRNA(Gly) + 34 Lys-tRNA(Lys) + 13 Phe-tRNA(Phe) + 31 Pro-tRNA(Pro) + 35 Ser-tRNA(Ser) + 27 Thr-tRNA(Thr) + 18 Asp-tRNA(Asp) + 23 s_0428 + 32 s_0748 -> 1826 H+ + 913 ADP + 1826 phosphate + 913 GDP + 34 tRNA(Val), cytoplasmic + 25 tRNA(Ile), cytoplasmic + 38 tRNA(Leu), cytoplasmic + 14 tRNA(Met), cytoplasmic + tRNA(Cys), cytoplasmic + 3 tRNA(His), cytoplasmic + 7 tRNA(Tyr), cytoplasmic + 65 tRNA(Ala), cytoplasmic + 14 tRNA(Asn), cytoplasmic + 8 tRNA(Gln), cytoplasmic + 34 tRNA(Gly), cytoplasmic + 34 tRNA(Lys), cytoplasmic + 13 tRNA(Phe), cytoplasmic + 31 tRNA(Pro), cytoplasmic + 35 tRNA(Ser), cytoplasmic + 27 tRNA(Thr), cytoplasmic + 18 tRNA(Asp), cytoplasmic + KLMA 50493 peptide + 23 s_1583 + 32 s_1591  (cytoplasm)

15417. r_KLMA_50503_peptide_translation
   731 ATP + 1462 H2O + 731 GTP + 32 Val-tRNA(Val) + 28 Ile-tRNA(Ile) + 33 Leu-tRNA(Leu) + 2 Trp-tRNA(Trp) + 5 Met-tRNA(Met) + 9 Cys-tRNA(Cys) + 6 His-tRNA(His) + 6 Tyr-tRNA(Tyr) + 29 Ala-tRNA(Ala) + 15 Asn-tRNA(Asn) + 9 Gln-tRNA(Gln) + 29 Gly-tRNA(Gly) + 31 Lys-tRNA(Lys) + 11 Phe-tRNA(Phe) + 21 Pro-tRNA(Pro) + 26 Ser-tRNA(Ser) + 14 Thr-tRNA(Thr) + 23 Asp-tRNA(Asp) + 12 s_0428 + 24 s_0748 -> 1462 H+ + 731 ADP + 1462 phosphate + 731 GDP + 32 tRNA(Val), cytoplasmic + 28 tRNA(Ile), cytoplasmic + 33 tRNA(Leu), cytoplasmic + 2 tRNA(Trp), cytoplasmic + 5 tRNA(Met), cytoplasmic + 9 tRNA(Cys), cytoplasmic + 6 tRNA(His), cytoplasmic + 6 tRNA(Tyr), cytoplasmic + 29 tRNA(Ala), cytoplasmic + 15 tRNA(Asn), cytoplasmic + 9 tRNA(Gln), cytoplasmic + 29 tRNA(Gly), cytoplasmic + 31 tRNA(Lys), cytoplasmic + 11 tRNA(Phe), cytoplasmic + 21 tRNA(Pro), cytoplasmic + 26 tRNA(Ser), cytoplasmic + 14 tRNA(Thr), cytoplasmic + 23 tRNA(Asp), cytoplasmic + KLMA 50503 peptide + 12 s_1583 + 24 s_1591  (cytoplasm)

15418. r_KLMA_50506_peptide_translation
   1793 ATP + 3586 H2O + 1793 GTP + 60 Val-tRNA(Val) + 53 Ile-tRNA(Ile) + 85 Leu-tRNA(Leu) + 16 Trp-tRNA(Trp) + 14 Met-tRNA(Met) + 11 Cys-tRNA(Cys) + 25 His-tRNA(His) + 20 Tyr-tRNA(Tyr) + 66 Ala-tRNA(Ala) + 40 Asn-tRNA(Asn) + 22 Gln-tRNA(Gln) + 55 Gly-tRNA(Gly) + 50 Lys-tRNA(Lys) + 39 Phe-tRNA(Phe) + 36 Pro-tRNA(Pro) + 88 Ser-tRNA(Ser) + 56 Thr-tRNA(Thr) + 45 Asp-tRNA(Asp) + 41 s_0428 + 74 s_0748 -> 3586 H+ + 1793 ADP + 3586 phosphate + 1793 GDP + 60 tRNA(Val), cytoplasmic + 53 tRNA(Ile), cytoplasmic + 85 tRNA(Leu), cytoplasmic + 16 tRNA(Trp), cytoplasmic + 14 tRNA(Met), cytoplasmic + 11 tRNA(Cys), cytoplasmic + 25 tRNA(His), cytoplasmic + 20 tRNA(Tyr), cytoplasmic + 66 tRNA(Ala), cytoplasmic + 40 tRNA(Asn), cytoplasmic + 22 tRNA(Gln), cytoplasmic + 55 tRNA(Gly), cytoplasmic + 50 tRNA(Lys), cytoplasmic + 39 tRNA(Phe), cytoplasmic + 36 tRNA(Pro), cytoplasmic + 88 tRNA(Ser), cytoplasmic + 56 tRNA(Thr), cytoplasmic + 45 tRNA(Asp), cytoplasmic + KLMA 50506 peptide + 41 s_1583 + 74 s_1591  (cytoplasm)

15419. r_KLMA_50507_peptide_translation
   1663 ATP + 3326 H2O + 1663 GTP + 43 Val-tRNA(Val) + 63 Ile-tRNA(Ile) + 81 Leu-tRNA(Leu) + 13 Trp-tRNA(Trp) + 20 Met-tRNA(Met) + 11 Cys-tRNA(Cys) + 13 His-tRNA(His) + 38 Tyr-tRNA(Tyr) + 47 Ala-tRNA(Ala) + 48 Asn-tRNA(Asn) + 19 Gln-tRNA(Gln) + 65 Gly-tRNA(Gly) + 44 Lys-tRNA(Lys) + 59 Phe-tRNA(Phe) + 24 Pro-tRNA(Pro) + 91 Ser-tRNA(Ser) + 48 Thr-tRNA(Thr) + 37 Asp-tRNA(Asp) + 35 s_0428 + 32 s_0748 -> 3326 H+ + 1663 ADP + 3326 phosphate + 1663 GDP + 43 tRNA(Val), cytoplasmic + 63 tRNA(Ile), cytoplasmic + 81 tRNA(Leu), cytoplasmic + 13 tRNA(Trp), cytoplasmic + 20 tRNA(Met), cytoplasmic + 11 tRNA(Cys), cytoplasmic + 13 tRNA(His), cytoplasmic + 38 tRNA(Tyr), cytoplasmic + 47 tRNA(Ala), cytoplasmic + 48 tRNA(Asn), cytoplasmic + 19 tRNA(Gln), cytoplasmic + 65 tRNA(Gly), cytoplasmic + 44 tRNA(Lys), cytoplasmic + 59 tRNA(Phe), cytoplasmic + 24 tRNA(Pro), cytoplasmic + 91 tRNA(Ser), cytoplasmic + 48 tRNA(Thr), cytoplasmic + 37 tRNA(Asp), cytoplasmic + KLMA 50507 peptide + 35 s_1583 + 32 s_1591  (cytoplasm)

15420. r_KLMA_50513_peptide_translation
   935 ATP + 1870 H2O + 935 GTP + 35 Val-tRNA(Val) + 32 Ile-tRNA(Ile) + 55 Leu-tRNA(Leu) + 3 Trp-tRNA(Trp) + 11 Met-tRNA(Met) + 4 Cys-tRNA(Cys) + 11 His-tRNA(His) + 19 Tyr-tRNA(Tyr) + 31 Ala-tRNA(Ala) + 30 Asn-tRNA(Asn) + 14 Gln-tRNA(Gln) + 27 Gly-tRNA(Gly) + 37 Lys-tRNA(Lys) + 11 Phe-tRNA(Phe) + 26 Pro-tRNA(Pro) + 30 Ser-tRNA(Ser) + 23 Thr-tRNA(Thr) + 23 Asp-tRNA(Asp) + 19 s_0428 + 26 s_0748 -> 1870 H+ + 935 ADP + 1870 phosphate + 935 GDP + 35 tRNA(Val), cytoplasmic + 32 tRNA(Ile), cytoplasmic + 55 tRNA(Leu), cytoplasmic + 3 tRNA(Trp), cytoplasmic + 11 tRNA(Met), cytoplasmic + 4 tRNA(Cys), cytoplasmic + 11 tRNA(His), cytoplasmic + 19 tRNA(Tyr), cytoplasmic + 31 tRNA(Ala), cytoplasmic + 30 tRNA(Asn), cytoplasmic + 14 tRNA(Gln), cytoplasmic + 27 tRNA(Gly), cytoplasmic + 37 tRNA(Lys), cytoplasmic + 11 tRNA(Phe), cytoplasmic + 26 tRNA(Pro), cytoplasmic + 30 tRNA(Ser), cytoplasmic + 23 tRNA(Thr), cytoplasmic + 23 tRNA(Asp), cytoplasmic + KLMA 50513 peptide + 19 s_1583 + 26 s_1591  (cytoplasm)

15421. r_KLMA_50519_peptide_translation
   591 ATP + 1182 H2O + 591 GTP + 26 Val-tRNA(Val) + 17 Ile-tRNA(Ile) + 26 Leu-tRNA(Leu) + 3 Trp-tRNA(Trp) + 6 Met-tRNA(Met) + 7 Cys-tRNA(Cys) + 6 His-tRNA(His) + 15 Tyr-tRNA(Tyr) + 19 Ala-tRNA(Ala) + 16 Asn-tRNA(Asn) + 9 Gln-tRNA(Gln) + 15 Gly-tRNA(Gly) + 21 Lys-tRNA(Lys) + 14 Phe-tRNA(Phe) + 16 Pro-tRNA(Pro) + 19 Ser-tRNA(Ser) + 15 Thr-tRNA(Thr) + 16 Asp-tRNA(Asp) + 9 s_0428 + 20 s_0748 -> 1182 H+ + 591 ADP + 1182 phosphate + 591 GDP + 26 tRNA(Val), cytoplasmic + 17 tRNA(Ile), cytoplasmic + 26 tRNA(Leu), cytoplasmic + 3 tRNA(Trp), cytoplasmic + 6 tRNA(Met), cytoplasmic + 7 tRNA(Cys), cytoplasmic + 6 tRNA(His), cytoplasmic + 15 tRNA(Tyr), cytoplasmic + 19 tRNA(Ala), cytoplasmic + 16 tRNA(Asn), cytoplasmic + 9 tRNA(Gln), cytoplasmic + 15 tRNA(Gly), cytoplasmic + 21 tRNA(Lys), cytoplasmic + 14 tRNA(Phe), cytoplasmic + 16 tRNA(Pro), cytoplasmic + 19 tRNA(Ser), cytoplasmic + 15 tRNA(Thr), cytoplasmic + 16 tRNA(Asp), cytoplasmic + KLMA 50519 peptide + 9 s_1583 + 20 s_1591  (cytoplasm)

15422. r_KLMA_50533_peptide_translation
   1371 ATP + 2742 H2O + 1371 GTP + 66 Val-tRNA(Val) + 38 Ile-tRNA(Ile) + 51 Leu-tRNA(Leu) + 13 Trp-tRNA(Trp) + 9 Met-tRNA(Met) + 8 Cys-tRNA(Cys) + 23 His-tRNA(His) + 28 Tyr-tRNA(Tyr) + 57 Ala-tRNA(Ala) + 17 Asn-tRNA(Asn) + 17 Gln-tRNA(Gln) + 62 Gly-tRNA(Gly) + 37 Lys-tRNA(Lys) + 24 Phe-tRNA(Phe) + 39 Pro-tRNA(Pro) + 46 Ser-tRNA(Ser) + 37 Thr-tRNA(Thr) + 38 Asp-tRNA(Asp) + 31 s_0428 + 44 s_0748 -> 2742 H+ + 1371 ADP + 2742 phosphate + 1371 GDP + 66 tRNA(Val), cytoplasmic + 38 tRNA(Ile), cytoplasmic + 51 tRNA(Leu), cytoplasmic + 13 tRNA(Trp), cytoplasmic + 9 tRNA(Met), cytoplasmic + 8 tRNA(Cys), cytoplasmic + 23 tRNA(His), cytoplasmic + 28 tRNA(Tyr), cytoplasmic + 57 tRNA(Ala), cytoplasmic + 17 tRNA(Asn), cytoplasmic + 17 tRNA(Gln), cytoplasmic + 62 tRNA(Gly), cytoplasmic + 37 tRNA(Lys), cytoplasmic + 24 tRNA(Phe), cytoplasmic + 39 tRNA(Pro), cytoplasmic + 46 tRNA(Ser), cytoplasmic + 37 tRNA(Thr), cytoplasmic + 38 tRNA(Asp), cytoplasmic + KLMA 50533 peptide + 31 s_1583 + 44 s_1591  (cytoplasm)

15423. r_KLMA_50536_peptide_translation
   707 ATP + 1414 H2O + 707 GTP + 13 Val-tRNA(Val) + 22 Ile-tRNA(Ile) + 40 Leu-tRNA(Leu) + 3 Trp-tRNA(Trp) + 9 Met-tRNA(Met) + 4 Cys-tRNA(Cys) + 6 His-tRNA(His) + 15 Tyr-tRNA(Tyr) + 10 Ala-tRNA(Ala) + 22 Asn-tRNA(Asn) + 10 Gln-tRNA(Gln) + 14 Gly-tRNA(Gly) + 25 Lys-tRNA(Lys) + 16 Phe-tRNA(Phe) + 14 Pro-tRNA(Pro) + 30 Ser-tRNA(Ser) + 21 Thr-tRNA(Thr) + 31 Asp-tRNA(Asp) + 17 s_0428 + 31 s_0748 -> 1414 H+ + 707 ADP + 1414 phosphate + 707 GDP + 13 tRNA(Val), cytoplasmic + 22 tRNA(Ile), cytoplasmic + 40 tRNA(Leu), cytoplasmic + 3 tRNA(Trp), cytoplasmic + 9 tRNA(Met), cytoplasmic + 4 tRNA(Cys), cytoplasmic + 6 tRNA(His), cytoplasmic + 15 tRNA(Tyr), cytoplasmic + 10 tRNA(Ala), cytoplasmic + 22 tRNA(Asn), cytoplasmic + 10 tRNA(Gln), cytoplasmic + 14 tRNA(Gly), cytoplasmic + 25 tRNA(Lys), cytoplasmic + 16 tRNA(Phe), cytoplasmic + 14 tRNA(Pro), cytoplasmic + 30 tRNA(Ser), cytoplasmic + 21 tRNA(Thr), cytoplasmic + 31 tRNA(Asp), cytoplasmic + KLMA 50536 peptide + 17 s_1583 + 31 s_1591  (cytoplasm)

15424. r_KLMA_50550_peptide_translation
   331 ATP + 662 H2O + 331 GTP + 13 Val-tRNA(Val) + 11 Ile-tRNA(Ile) + 19 Leu-tRNA(Leu) + 2 Trp-tRNA(Trp) + 4 Met-tRNA(Met) + 3 Cys-tRNA(Cys) + 4 His-tRNA(His) + 7 Tyr-tRNA(Tyr) + 16 Ala-tRNA(Ala) + 6 Asn-tRNA(Asn) + 6 Gln-tRNA(Gln) + 13 Gly-tRNA(Gly) + 10 Lys-tRNA(Lys) + 4 Phe-tRNA(Phe) + 10 Pro-tRNA(Pro) + 9 Ser-tRNA(Ser) + 15 Thr-tRNA(Thr) + 2 Asp-tRNA(Asp) + 4 s_0428 + 7 s_0748 -> 662 H+ + 331 ADP + 662 phosphate + 331 GDP + 13 tRNA(Val), cytoplasmic + 11 tRNA(Ile), cytoplasmic + 19 tRNA(Leu), cytoplasmic + 2 tRNA(Trp), cytoplasmic + 4 tRNA(Met), cytoplasmic + 3 tRNA(Cys), cytoplasmic + 4 tRNA(His), cytoplasmic + 7 tRNA(Tyr), cytoplasmic + 16 tRNA(Ala), cytoplasmic + 6 tRNA(Asn), cytoplasmic + 6 tRNA(Gln), cytoplasmic + 13 tRNA(Gly), cytoplasmic + 10 tRNA(Lys), cytoplasmic + 4 tRNA(Phe), cytoplasmic + 10 tRNA(Pro), cytoplasmic + 9 tRNA(Ser), cytoplasmic + 15 tRNA(Thr), cytoplasmic + 2 tRNA(Asp), cytoplasmic + KLMA 50550 peptide + 4 s_1583 + 7 s_1591  (cytoplasm)

15425. r_KLMA_50565_peptide_translation
   299 ATP + 598 H2O + 299 GTP + 9 Val-tRNA(Val) + 15 Ile-tRNA(Ile) + 7 Leu-tRNA(Leu) + Trp-tRNA(Trp) + 5 Met-tRNA(Met) + 7 Cys-tRNA(Cys) + 2 His-tRNA(His) + 4 Tyr-tRNA(Tyr) + 10 Ala-tRNA(Ala) + 8 Asn-tRNA(Asn) + 6 Gln-tRNA(Gln) + 12 Gly-tRNA(Gly) + 8 Lys-tRNA(Lys) + 5 Phe-tRNA(Phe) + 7 Pro-tRNA(Pro) + 12 Ser-tRNA(Ser) + 11 Thr-tRNA(Thr) + 8 Asp-tRNA(Asp) + 4 s_0428 + 8 s_0748 -> 598 H+ + 299 ADP + 598 phosphate + 299 GDP + 9 tRNA(Val), cytoplasmic + 15 tRNA(Ile), cytoplasmic + 7 tRNA(Leu), cytoplasmic + tRNA(Trp), cytoplasmic + 5 tRNA(Met), cytoplasmic + 7 tRNA(Cys), cytoplasmic + 2 tRNA(His), cytoplasmic + 4 tRNA(Tyr), cytoplasmic + 10 tRNA(Ala), cytoplasmic + 8 tRNA(Asn), cytoplasmic + 6 tRNA(Gln), cytoplasmic + 12 tRNA(Gly), cytoplasmic + 8 tRNA(Lys), cytoplasmic + 5 tRNA(Phe), cytoplasmic + 7 tRNA(Pro), cytoplasmic + 12 tRNA(Ser), cytoplasmic + 11 tRNA(Thr), cytoplasmic + 8 tRNA(Asp), cytoplasmic + KLMA 50565 peptide + 4 s_1583 + 8 s_1591  (cytoplasm)

15426. r_KLMA_50573_peptide_translation
   609 ATP + 1218 H2O + 609 GTP + 15 Val-tRNA(Val) + 38 Ile-tRNA(Ile) + 43 Leu-tRNA(Leu) + 9 Trp-tRNA(Trp) + 13 Met-tRNA(Met) + 7 Cys-tRNA(Cys) + 12 His-tRNA(His) + 17 Tyr-tRNA(Tyr) + 17 Ala-tRNA(Ala) + 11 Asn-tRNA(Asn) + 14 Gln-tRNA(Gln) + 5 Gly-tRNA(Gly) + 18 Lys-tRNA(Lys) + 16 Phe-tRNA(Phe) + 4 Pro-tRNA(Pro) + 18 Ser-tRNA(Ser) + 19 Thr-tRNA(Thr) + 11 Asp-tRNA(Asp) + 9 s_0428 + 8 s_0748 -> 1218 H+ + 609 ADP + 1218 phosphate + 609 GDP + 15 tRNA(Val), cytoplasmic + 38 tRNA(Ile), cytoplasmic + 43 tRNA(Leu), cytoplasmic + 9 tRNA(Trp), cytoplasmic + 13 tRNA(Met), cytoplasmic + 7 tRNA(Cys), cytoplasmic + 12 tRNA(His), cytoplasmic + 17 tRNA(Tyr), cytoplasmic + 17 tRNA(Ala), cytoplasmic + 11 tRNA(Asn), cytoplasmic + 14 tRNA(Gln), cytoplasmic + 5 tRNA(Gly), cytoplasmic + 18 tRNA(Lys), cytoplasmic + 16 tRNA(Phe), cytoplasmic + 4 tRNA(Pro), cytoplasmic + 18 tRNA(Ser), cytoplasmic + 19 tRNA(Thr), cytoplasmic + 11 tRNA(Asp), cytoplasmic + KLMA 50573 peptide + 9 s_1583 + 8 s_1591  (cytoplasm)

15427. r_KLMA_50575_peptide_translation
   1735 ATP + 3470 H2O + 1735 GTP + 43 Val-tRNA(Val) + 70 Ile-tRNA(Ile) + 101 Leu-tRNA(Leu) + 9 Trp-tRNA(Trp) + 17 Met-tRNA(Met) + 9 Cys-tRNA(Cys) + 18 His-tRNA(His) + 29 Tyr-tRNA(Tyr) + 35 Ala-tRNA(Ala) + 45 Asn-tRNA(Asn) + 30 Gln-tRNA(Gln) + 34 Gly-tRNA(Gly) + 68 Lys-tRNA(Lys) + 44 Phe-tRNA(Phe) + 36 Pro-tRNA(Pro) + 79 Ser-tRNA(Ser) + 50 Thr-tRNA(Thr) + 57 Asp-tRNA(Asp) + 33 s_0428 + 60 s_0748 -> 3470 H+ + 1735 ADP + 3470 phosphate + 1735 GDP + 43 tRNA(Val), cytoplasmic + 70 tRNA(Ile), cytoplasmic + 101 tRNA(Leu), cytoplasmic + 9 tRNA(Trp), cytoplasmic + 17 tRNA(Met), cytoplasmic + 9 tRNA(Cys), cytoplasmic + 18 tRNA(His), cytoplasmic + 29 tRNA(Tyr), cytoplasmic + 35 tRNA(Ala), cytoplasmic + 45 tRNA(Asn), cytoplasmic + 30 tRNA(Gln), cytoplasmic + 34 tRNA(Gly), cytoplasmic + 68 tRNA(Lys), cytoplasmic + 44 tRNA(Phe), cytoplasmic + 36 tRNA(Pro), cytoplasmic + 79 tRNA(Ser), cytoplasmic + 50 tRNA(Thr), cytoplasmic + 57 tRNA(Asp), cytoplasmic + KLMA 50575 peptide + 33 s_1583 + 60 s_1591  (cytoplasm)

15428. r_KLMA_50578_peptide_translation
   649 ATP + 1298 H2O + 649 GTP + 23 Val-tRNA(Val) + 26 Ile-tRNA(Ile) + 33 Leu-tRNA(Leu) + 2 Trp-tRNA(Trp) + 5 Met-tRNA(Met) + 4 Cys-tRNA(Cys) + 9 His-tRNA(His) + 11 Tyr-tRNA(Tyr) + 16 Ala-tRNA(Ala) + 29 Asn-tRNA(Asn) + 6 Gln-tRNA(Gln) + 16 Gly-tRNA(Gly) + 21 Lys-tRNA(Lys) + 8 Phe-tRNA(Phe) + 15 Pro-tRNA(Pro) + 24 Ser-tRNA(Ser) + 14 Thr-tRNA(Thr) + 18 Asp-tRNA(Asp) + 24 s_0428 + 20 s_0748 -> 1298 H+ + 649 ADP + 1298 phosphate + 649 GDP + 23 tRNA(Val), cytoplasmic + 26 tRNA(Ile), cytoplasmic + 33 tRNA(Leu), cytoplasmic + 2 tRNA(Trp), cytoplasmic + 5 tRNA(Met), cytoplasmic + 4 tRNA(Cys), cytoplasmic + 9 tRNA(His), cytoplasmic + 11 tRNA(Tyr), cytoplasmic + 16 tRNA(Ala), cytoplasmic + 29 tRNA(Asn), cytoplasmic + 6 tRNA(Gln), cytoplasmic + 16 tRNA(Gly), cytoplasmic + 21 tRNA(Lys), cytoplasmic + 8 tRNA(Phe), cytoplasmic + 15 tRNA(Pro), cytoplasmic + 24 tRNA(Ser), cytoplasmic + 14 tRNA(Thr), cytoplasmic + 18 tRNA(Asp), cytoplasmic + KLMA 50578 peptide + 24 s_1583 + 20 s_1591  (cytoplasm)

15429. r_KLMA_50581_peptide_translation
   777 ATP + 1554 H2O + 777 GTP + 29 Val-tRNA(Val) + 38 Ile-tRNA(Ile) + 27 Leu-tRNA(Leu) + Trp-tRNA(Trp) + 8 Met-tRNA(Met) + 9 Cys-tRNA(Cys) + 10 His-tRNA(His) + 10 Tyr-tRNA(Tyr) + 17 Ala-tRNA(Ala) + 19 Asn-tRNA(Asn) + 22 Gln-tRNA(Gln) + 18 Gly-tRNA(Gly) + 38 Lys-tRNA(Lys) + 18 Phe-tRNA(Phe) + 15 Pro-tRNA(Pro) + 26 Ser-tRNA(Ser) + 22 Thr-tRNA(Thr) + 18 Asp-tRNA(Asp) + 17 s_0428 + 26 s_0748 -> 1554 H+ + 777 ADP + 1554 phosphate + 777 GDP + 29 tRNA(Val), cytoplasmic + 38 tRNA(Ile), cytoplasmic + 27 tRNA(Leu), cytoplasmic + tRNA(Trp), cytoplasmic + 8 tRNA(Met), cytoplasmic + 9 tRNA(Cys), cytoplasmic + 10 tRNA(His), cytoplasmic + 10 tRNA(Tyr), cytoplasmic + 17 tRNA(Ala), cytoplasmic + 19 tRNA(Asn), cytoplasmic + 22 tRNA(Gln), cytoplasmic + 18 tRNA(Gly), cytoplasmic + 38 tRNA(Lys), cytoplasmic + 18 tRNA(Phe), cytoplasmic + 15 tRNA(Pro), cytoplasmic + 26 tRNA(Ser), cytoplasmic + 22 tRNA(Thr), cytoplasmic + 18 tRNA(Asp), cytoplasmic + KLMA 50581 peptide + 17 s_1583 + 26 s_1591  (cytoplasm)

15430. r_KLMA_50592_peptide_translation
   1229 ATP + 2458 H2O + 1229 GTP + 53 Val-tRNA(Val) + 35 Ile-tRNA(Ile) + 47 Leu-tRNA(Leu) + Trp-tRNA(Trp) + 9 Met-tRNA(Met) + 2 Cys-tRNA(Cys) + 6 His-tRNA(His) + 9 Tyr-tRNA(Tyr) + 70 Ala-tRNA(Ala) + 22 Asn-tRNA(Asn) + 21 Gln-tRNA(Gln) + 44 Gly-tRNA(Gly) + 46 Lys-tRNA(Lys) + 27 Phe-tRNA(Phe) + 21 Pro-tRNA(Pro) + 38 Ser-tRNA(Ser) + 49 Thr-tRNA(Thr) + 36 Asp-tRNA(Asp) + 28 s_0428 + 50 s_0748 -> 2458 H+ + 1229 ADP + 2458 phosphate + 1229 GDP + 53 tRNA(Val), cytoplasmic + 35 tRNA(Ile), cytoplasmic + 47 tRNA(Leu), cytoplasmic + tRNA(Trp), cytoplasmic + 9 tRNA(Met), cytoplasmic + 2 tRNA(Cys), cytoplasmic + 6 tRNA(His), cytoplasmic + 9 tRNA(Tyr), cytoplasmic + 70 tRNA(Ala), cytoplasmic + 22 tRNA(Asn), cytoplasmic + 21 tRNA(Gln), cytoplasmic + 44 tRNA(Gly), cytoplasmic + 46 tRNA(Lys), cytoplasmic + 27 tRNA(Phe), cytoplasmic + 21 tRNA(Pro), cytoplasmic + 38 tRNA(Ser), cytoplasmic + 49 tRNA(Thr), cytoplasmic + 36 tRNA(Asp), cytoplasmic + KLMA 50592 peptide + 28 s_1583 + 50 s_1591  (cytoplasm)

15431. r_KLMA_50597_peptide_translation
   79 ATP + 158 H2O + 79 GTP + 5 Val-tRNA(Val) + 4 Ile-tRNA(Ile) + 5 Leu-tRNA(Leu) + 3 Met-tRNA(Met) + 2 His-tRNA(His) + Tyr-tRNA(Tyr) + 2 Ala-tRNA(Ala) + 2 Asn-tRNA(Asn) + 3 Gln-tRNA(Gln) + 2 Gly-tRNA(Gly) + 2 Lys-tRNA(Lys) + Phe-tRNA(Phe) + 3 Ser-tRNA(Ser) + 3 Thr-tRNA(Thr) + Asp-tRNA(Asp) -> 158 H+ + 79 ADP + 158 phosphate + 79 GDP + 5 tRNA(Val), cytoplasmic + 4 tRNA(Ile), cytoplasmic + 5 tRNA(Leu), cytoplasmic + 3 tRNA(Met), cytoplasmic + 2 tRNA(His), cytoplasmic + tRNA(Tyr), cytoplasmic + 2 tRNA(Ala), cytoplasmic + 2 tRNA(Asn), cytoplasmic + 3 tRNA(Gln), cytoplasmic + 2 tRNA(Gly), cytoplasmic + 2 tRNA(Lys), cytoplasmic + tRNA(Phe), cytoplasmic + 3 tRNA(Ser), cytoplasmic + 3 tRNA(Thr), cytoplasmic + tRNA(Asp), cytoplasmic + KLMA 50597 peptide  (cytoplasm)

15432. r_KLMA_50608_peptide_translation
   625 ATP + 1250 H2O + 625 GTP + 18 Val-tRNA(Val) + 15 Ile-tRNA(Ile) + 37 Leu-tRNA(Leu) + 2 Trp-tRNA(Trp) + 5 Met-tRNA(Met) + 5 Cys-tRNA(Cys) + 6 His-tRNA(His) + 10 Tyr-tRNA(Tyr) + 18 Ala-tRNA(Ala) + 12 Asn-tRNA(Asn) + 9 Gln-tRNA(Gln) + 27 Gly-tRNA(Gly) + 24 Lys-tRNA(Lys) + 17 Phe-tRNA(Phe) + 14 Pro-tRNA(Pro) + 17 Ser-tRNA(Ser) + 26 Thr-tRNA(Thr) + 25 Asp-tRNA(Asp) + 10 s_0428 + 15 s_0748 -> 1250 H+ + 625 ADP + 1250 phosphate + 625 GDP + 18 tRNA(Val), cytoplasmic + 15 tRNA(Ile), cytoplasmic + 37 tRNA(Leu), cytoplasmic + 2 tRNA(Trp), cytoplasmic + 5 tRNA(Met), cytoplasmic + 5 tRNA(Cys), cytoplasmic + 6 tRNA(His), cytoplasmic + 10 tRNA(Tyr), cytoplasmic + 18 tRNA(Ala), cytoplasmic + 12 tRNA(Asn), cytoplasmic + 9 tRNA(Gln), cytoplasmic + 27 tRNA(Gly), cytoplasmic + 24 tRNA(Lys), cytoplasmic + 17 tRNA(Phe), cytoplasmic + 14 tRNA(Pro), cytoplasmic + 17 tRNA(Ser), cytoplasmic + 26 tRNA(Thr), cytoplasmic + 25 tRNA(Asp), cytoplasmic + KLMA 50608 peptide + 10 s_1583 + 15 s_1591  (cytoplasm)

15433. r_KLMA_50609_peptide_translation
   1103 ATP + 2206 H2O + 1103 GTP + 43 Val-tRNA(Val) + 44 Ile-tRNA(Ile) + 71 Leu-tRNA(Leu) + 12 Trp-tRNA(Trp) + 7 Met-tRNA(Met) + 9 Cys-tRNA(Cys) + 9 His-tRNA(His) + 30 Tyr-tRNA(Tyr) + 21 Ala-tRNA(Ala) + 27 Asn-tRNA(Asn) + 13 Gln-tRNA(Gln) + 27 Gly-tRNA(Gly) + 21 Lys-tRNA(Lys) + 46 Phe-tRNA(Phe) + 29 Pro-tRNA(Pro) + 52 Ser-tRNA(Ser) + 28 Thr-tRNA(Thr) + 16 Asp-tRNA(Asp) + 20 s_0428 + 26 s_0748 -> 2206 H+ + 1103 ADP + 2206 phosphate + 1103 GDP + 43 tRNA(Val), cytoplasmic + 44 tRNA(Ile), cytoplasmic + 71 tRNA(Leu), cytoplasmic + 12 tRNA(Trp), cytoplasmic + 7 tRNA(Met), cytoplasmic + 9 tRNA(Cys), cytoplasmic + 9 tRNA(His), cytoplasmic + 30 tRNA(Tyr), cytoplasmic + 21 tRNA(Ala), cytoplasmic + 27 tRNA(Asn), cytoplasmic + 13 tRNA(Gln), cytoplasmic + 27 tRNA(Gly), cytoplasmic + 21 tRNA(Lys), cytoplasmic + 46 tRNA(Phe), cytoplasmic + 29 tRNA(Pro), cytoplasmic + 52 tRNA(Ser), cytoplasmic + 28 tRNA(Thr), cytoplasmic + 16 tRNA(Asp), cytoplasmic + KLMA 50609 peptide + 20 s_1583 + 26 s_1591  (cytoplasm)

15434. r_KLMA_50610_peptide_translation
   871 ATP + 1742 H2O + 871 GTP + 37 Val-tRNA(Val) + 27 Ile-tRNA(Ile) + 45 Leu-tRNA(Leu) + 5 Trp-tRNA(Trp) + 6 Met-tRNA(Met) + 2 Cys-tRNA(Cys) + 9 His-tRNA(His) + 19 Tyr-tRNA(Tyr) + 17 Ala-tRNA(Ala) + 21 Asn-tRNA(Asn) + 9 Gln-tRNA(Gln) + 41 Gly-tRNA(Gly) + 34 Lys-tRNA(Lys) + 18 Phe-tRNA(Phe) + 18 Pro-tRNA(Pro) + 22 Ser-tRNA(Ser) + 27 Thr-tRNA(Thr) + 26 Asp-tRNA(Asp) + 21 s_0428 + 31 s_0748 -> 1742 H+ + 871 ADP + 1742 phosphate + 871 GDP + 37 tRNA(Val), cytoplasmic + 27 tRNA(Ile), cytoplasmic + 45 tRNA(Leu), cytoplasmic + 5 tRNA(Trp), cytoplasmic + 6 tRNA(Met), cytoplasmic + 2 tRNA(Cys), cytoplasmic + 9 tRNA(His), cytoplasmic + 19 tRNA(Tyr), cytoplasmic + 17 tRNA(Ala), cytoplasmic + 21 tRNA(Asn), cytoplasmic + 9 tRNA(Gln), cytoplasmic + 41 tRNA(Gly), cytoplasmic + 34 tRNA(Lys), cytoplasmic + 18 tRNA(Phe), cytoplasmic + 18 tRNA(Pro), cytoplasmic + 22 tRNA(Ser), cytoplasmic + 27 tRNA(Thr), cytoplasmic + 26 tRNA(Asp), cytoplasmic + KLMA 50610 peptide + 21 s_1583 + 31 s_1591  (cytoplasm)

15435. r_KLMA_50613_peptide_translation
   1003 ATP + 2006 H2O + 1003 GTP + 28 Val-tRNA(Val) + 43 Ile-tRNA(Ile) + 46 Leu-tRNA(Leu) + 4 Trp-tRNA(Trp) + 6 Met-tRNA(Met) + 17 Cys-tRNA(Cys) + 15 His-tRNA(His) + 18 Tyr-tRNA(Tyr) + 26 Ala-tRNA(Ala) + 31 Asn-tRNA(Asn) + 15 Gln-tRNA(Gln) + 26 Gly-tRNA(Gly) + 34 Lys-tRNA(Lys) + 23 Phe-tRNA(Phe) + 15 Pro-tRNA(Pro) + 50 Ser-tRNA(Ser) + 31 Thr-tRNA(Thr) + 29 Asp-tRNA(Asp) + 14 s_0428 + 30 s_0748 -> 2006 H+ + 1003 ADP + 2006 phosphate + 1003 GDP + 28 tRNA(Val), cytoplasmic + 43 tRNA(Ile), cytoplasmic + 46 tRNA(Leu), cytoplasmic + 4 tRNA(Trp), cytoplasmic + 6 tRNA(Met), cytoplasmic + 17 tRNA(Cys), cytoplasmic + 15 tRNA(His), cytoplasmic + 18 tRNA(Tyr), cytoplasmic + 26 tRNA(Ala), cytoplasmic + 31 tRNA(Asn), cytoplasmic + 15 tRNA(Gln), cytoplasmic + 26 tRNA(Gly), cytoplasmic + 34 tRNA(Lys), cytoplasmic + 23 tRNA(Phe), cytoplasmic + 15 tRNA(Pro), cytoplasmic + 50 tRNA(Ser), cytoplasmic + 31 tRNA(Thr), cytoplasmic + 29 tRNA(Asp), cytoplasmic + KLMA 50613 peptide + 14 s_1583 + 30 s_1591  (cytoplasm)

15436. r_KLMA_50619_peptide_translation
   805 ATP + 1610 H2O + 805 GTP + 25 Val-tRNA(Val) + 21 Ile-tRNA(Ile) + 28 Leu-tRNA(Leu) + 6 Trp-tRNA(Trp) + 14 Met-tRNA(Met) + 16 His-tRNA(His) + 10 Tyr-tRNA(Tyr) + 28 Ala-tRNA(Ala) + 33 Asn-tRNA(Asn) + 67 Gln-tRNA(Gln) + 18 Gly-tRNA(Gly) + 11 Lys-tRNA(Lys) + 18 Phe-tRNA(Phe) + 13 Pro-tRNA(Pro) + 24 Ser-tRNA(Ser) + 17 Thr-tRNA(Thr) + 17 Asp-tRNA(Asp) + 18 s_0428 + 18 s_0748 -> 1610 H+ + 805 ADP + 1610 phosphate + 805 GDP + 25 tRNA(Val), cytoplasmic + 21 tRNA(Ile), cytoplasmic + 28 tRNA(Leu), cytoplasmic + 6 tRNA(Trp), cytoplasmic + 14 tRNA(Met), cytoplasmic + 16 tRNA(His), cytoplasmic + 10 tRNA(Tyr), cytoplasmic + 28 tRNA(Ala), cytoplasmic + 33 tRNA(Asn), cytoplasmic + 67 tRNA(Gln), cytoplasmic + 18 tRNA(Gly), cytoplasmic + 11 tRNA(Lys), cytoplasmic + 18 tRNA(Phe), cytoplasmic + 13 tRNA(Pro), cytoplasmic + 24 tRNA(Ser), cytoplasmic + 17 tRNA(Thr), cytoplasmic + 17 tRNA(Asp), cytoplasmic + KLMA 50619 peptide + 18 s_1583 + 18 s_1591  (cytoplasm)

15437. r_KLMA_50625_peptide_translation
   1097 ATP + 2194 H2O + 1097 GTP + 37 Val-tRNA(Val) + 58 Ile-tRNA(Ile) + 50 Leu-tRNA(Leu) + 16 Trp-tRNA(Trp) + 17 Met-tRNA(Met) + 10 Cys-tRNA(Cys) + 10 His-tRNA(His) + 21 Tyr-tRNA(Tyr) + 31 Ala-tRNA(Ala) + 23 Asn-tRNA(Asn) + 22 Gln-tRNA(Gln) + 32 Gly-tRNA(Gly) + 29 Lys-tRNA(Lys) + 25 Phe-tRNA(Phe) + 10 Pro-tRNA(Pro) + 43 Ser-tRNA(Ser) + 29 Thr-tRNA(Thr) + 33 Asp-tRNA(Asp) + 24 s_0428 + 28 s_0748 -> 2194 H+ + 1097 ADP + 2194 phosphate + 1097 GDP + 37 tRNA(Val), cytoplasmic + 58 tRNA(Ile), cytoplasmic + 50 tRNA(Leu), cytoplasmic + 16 tRNA(Trp), cytoplasmic + 17 tRNA(Met), cytoplasmic + 10 tRNA(Cys), cytoplasmic + 10 tRNA(His), cytoplasmic + 21 tRNA(Tyr), cytoplasmic + 31 tRNA(Ala), cytoplasmic + 23 tRNA(Asn), cytoplasmic + 22 tRNA(Gln), cytoplasmic + 32 tRNA(Gly), cytoplasmic + 29 tRNA(Lys), cytoplasmic + 25 tRNA(Phe), cytoplasmic + 10 tRNA(Pro), cytoplasmic + 43 tRNA(Ser), cytoplasmic + 29 tRNA(Thr), cytoplasmic + 33 tRNA(Asp), cytoplasmic + KLMA 50625 peptide + 24 s_1583 + 28 s_1591  (cytoplasm)

15438. r_KLMA_50631_peptide_translation
   997 ATP + 1994 H2O + 997 GTP + 33 Val-tRNA(Val) + 30 Ile-tRNA(Ile) + 48 Leu-tRNA(Leu) + 5 Trp-tRNA(Trp) + 11 Met-tRNA(Met) + 3 Cys-tRNA(Cys) + 8 His-tRNA(His) + 21 Tyr-tRNA(Tyr) + 26 Ala-tRNA(Ala) + 25 Asn-tRNA(Asn) + 14 Gln-tRNA(Gln) + 33 Gly-tRNA(Gly) + 44 Lys-tRNA(Lys) + 28 Phe-tRNA(Phe) + 30 Pro-tRNA(Pro) + 28 Ser-tRNA(Ser) + 20 Thr-tRNA(Thr) + 28 Asp-tRNA(Asp) + 22 s_0428 + 41 s_0748 -> 1994 H+ + 997 ADP + 1994 phosphate + 997 GDP + 33 tRNA(Val), cytoplasmic + 30 tRNA(Ile), cytoplasmic + 48 tRNA(Leu), cytoplasmic + 5 tRNA(Trp), cytoplasmic + 11 tRNA(Met), cytoplasmic + 3 tRNA(Cys), cytoplasmic + 8 tRNA(His), cytoplasmic + 21 tRNA(Tyr), cytoplasmic + 26 tRNA(Ala), cytoplasmic + 25 tRNA(Asn), cytoplasmic + 14 tRNA(Gln), cytoplasmic + 33 tRNA(Gly), cytoplasmic + 44 tRNA(Lys), cytoplasmic + 28 tRNA(Phe), cytoplasmic + 30 tRNA(Pro), cytoplasmic + 28 tRNA(Ser), cytoplasmic + 20 tRNA(Thr), cytoplasmic + 28 tRNA(Asp), cytoplasmic + KLMA 50631 peptide + 22 s_1583 + 41 s_1591  (cytoplasm)